Generated from BioCyc Pathway/Genome Database (bernardnguyen/RetSynth): 8-oxo-(d)GTP detoxification I
Organism: an organism or community that the file does not name
4 reactions and 3 genes.

1. RXN-11409
   GTP + 2 hydroxyl radical => 8-oxo-GTP + H2O  (CCO-CYTOSOL)

2. RXN-11397, EC 3.6.1.-
   8-oxo-GTP + H2O => H+ + 8-oxo-GMP + diphosphate  (CCO-CYTOSOL)
   Genes: (b0099) or (AT1G68760)

3. RXN-11410
   dGTP + 2 hydroxyl radical => 8-oxo-dGTP + H2O  (CCO-CYTOSOL)

4. 8-oxo-dGTP diphosphohydrolase, EC 3.6.1.55
   8-oxo-dGTP + H2O => H+ + 8-oxo-dGMP + diphosphate  (CCO-CYTOSOL)
   Genes: (b0099) or (HS02879) or (AT1G68760)

Genes: b0099, HS02879, AT1G68760